De Novo Triacylglycerol Biosynthesis TG(i-21:0/i-12:0/22:0) (SMP0041241, PW042145)

Organism: Homo sapiens
Category: Metabolic

Summary:
A triglyceride (TG, triacylglycerol, TAG, or triacylglyceride) is an ester derived from glycerol and three fatty acids. Triglycerides are the main constituents of body fat in humans and other animals, as well as vegetable fat. They are also present in the blood to enable the bidirectional transference of adipose fat and blood glucose from the liver, and are a major component of human skin oils. (Wikipedia) De novo biosynthesis of triglycerides is also known as the phosphatidic acid pathway, and it is mainly associated with the liver and adipose tissue. All membrane-localized enzymes are coloured dark green in the image. First, dihydroxyacetone phosphate (or glycerone phosphate) from glycolysis is used by the cytosolic enzyme glycerol-3-phosphate dehydrogenase [NAD(+)] to synthesize sn-glycerol 3-phosphate. Second, the mitochondrial outer membrane enzyme glycerol-3-phosphate acyltransferase esterifies an acyl-group to the sn-1 position of sn-glycerol 3-phosphate to form 1-acyl-sn-glycerol 3-phosphate (lysophosphatidic acid or LPA). The next three steps are localized to the endoplasmic reticulum membrane. The enzyme 1-acyl-sn-glycerol-3-phosphate acyltransferase converts LPA into phosphatidic acid (1,2-diacyl-sn-glycerol 3-phosphate) by esterifying an acyl-group to the sn-2 position of the glycerol backbone. Next, magnesium-dependent phosphatidate phosphatase catalyzes the conversion of phosphatidic acid into diacylglycerol. Last, the enzyme diacylglycerol O-acyltransferase synthesizes triacylglycerol from diacylglycerol and a fatty acyl-CoA.

Proteins:
Glycerol-3-phosphate acyltransferase 1, mitochondrial (GPAM, Q9HCL2); Glycerol-3-phosphate dehydrogenase [NAD(+)], cytoplasmic (GPD1, P21695); 1-acyl-sn-glycerol-3-phosphate acyltransferase alpha (AGPAT1, Q99943); Diacylglycerol O-acyltransferase 1 (DGAT1, O75907); Phosphatidate phosphatase LPIN1 (LPIN1, Q14693)

Metabolites:
Coenzyme A; DG(i-21:0/i-12:0/0:0); Dihydroxyacetone phosphate; Docosanoyl-CoA; Glycerol 3-phosphate; Hydrogen Ion; Isododecanoyl-CoA; Isoheneicosanoyl-CoA; LPA(i-21:0/0:0); NAD; NADH; PA(i-21:0/i-12:0); Phosphate; TG(i-21:0/i-12:0/22:0); Water

Reactions and transport:
1. NADH + Dihydroxyacetone phosphate + Hydrogen Ion => NAD + Glycerol 3-phosphate; catalyst: Glycerol-3-phosphate dehydrogenase [NAD(+)], cytoplasmic (GPD1)
2. Isoheneicosanoyl-CoA + Glycerol 3-phosphate => Coenzyme A + LPA(i-21:0/0:0); catalyst: Glycerol-3-phosphate acyltransferase 1, mitochondrial (GPAM)
3. Isododecanoyl-CoA + LPA(i-21:0/0:0) => Coenzyme A + PA(i-21:0/i-12:0); catalyst: 1-acyl-sn-glycerol-3-phosphate acyltransferase alpha (AGPAT1)
4. Water + PA(i-21:0/i-12:0) => DG(i-21:0/i-12:0/0:0) + Phosphate; catalyst: Phosphatidate phosphatase LPIN1 (LPIN1)
5. DG(i-21:0/i-12:0/0:0) + Docosanoyl-CoA => Coenzyme A + TG(i-21:0/i-12:0/22:0); catalyst: Diacylglycerol O-acyltransferase 1 (DGAT1)

Linked pathways:
Glycolysis via Dihydroxyacetone phosphate

References:
PMID 18238778, PMID 21873652, PMID 16214399, PMID 8944226, PMID 24549054, PMID 7772607, PMID 14702039, PMID 17974005